One subsystem of v4.1.2 (Halion1/dFBA-Y.lipo), a genome-scale metabolic model of Yarrowia lipolytica: 5 reactions and 7 genes.

reaction | equation | compartment | EC | gene rule | PMID
adenylate cyclase | ATP => 3',5'-cyclic AMP + diphosphate | cytoplasm | 4.6.1.1 | YALI0B18759g | -
catalase | 2 hydrogen peroxide => 2 H2O + oxygen | cytoplasm | 1.11.1.6 | YALI0E34265g or YALI0E34749g or YALI0F30987g | 3536508
catalase | 2 hydrogen peroxide => 2 H2O + oxygen | peroxisome | 1.11.1.6 | YALI0E34265g or YALI0E34749g or YALI0F30987g | 9931255
NAD nucleosidase nuclear | H2O + NAD => ADP-ribose + H+ + nicotinamide | nucleus | 3.5.1.- | YALI0C23034g or YALI0F11583g | 17482543
nicotinamidase | H2O + nicotinamide => ammonium + nicotinate | cytoplasm | 3.5.1.19 | YALI0A21153g | -

Subsystem: Longevity regulating pathway - multiple species